One subsystem of AGORA2 Staphylococcus aureus M1394, a genome-scale metabolic model of Staphylococcus aureus M1394, version 2.01: 3 reactions and 4 genes.

- NAD+ + Prephenate -> 3-(4-hydroxyphenyl)pyruvate + CO2 + NADH in the cytosol. prephenate dehydrogenase (EC 1.3.1.12), encoded by 1158492.3.2146_15.peg.
- 2-Oxoglutarate + L-tyrosine <-> 3-(4-hydroxyphenyl)pyruvate + L-glutamate in the cytosol. Tyrosine Transaminase (EC 2.6.1.1, 2.6.1.5, 2.6.1.57, 2.6.1.9), encoded by 1158492.3.1537_17.peg or 1158492.3.93_21.peg.
- NADP+ + Prephenate -> 3-(4-hydroxyphenyl)pyruvate + CO2 + NADPH in the cytosol. PrephenateNADP+ oxidoreductase(decarboxylating) (EC 1.3.1.13), encoded by U93_RS14715.

Genes: 1158492.3.2146_15.peg, U93_RS14715, 1158492.3.1537_17.peg, 1158492.3.93_21.peg

Subsystem: Tyrosine metabolism